One subsystem of B_fragilis_HM_714 (behzadk/ParaGEM), a genome-scale metabolic model of an organism or community that the file does not name: 9 reactions and 13 genes.
The model file names no subsystems; reactions are grouped by the subsystem or pathway that their identifiers have in BiGG, VMH, KEGG or MetaCyc, so a group may be only a fragment of its pathway.

- L-Alanine <-> D-Alanine in the cytosol. Alanine racemase (EC 5.1.1.1), encoded by EIZ01360_1.
- 2-Oxoglutarate + L-Alanine <-> L-Glutamate + Pyruvate in the cytosol. L-alanine transaminase (EC 2.6.1.2), encoded by EIZ00472_1.
- 2-Oxoglutarate + L-Aspartate <-> L-Glutamate + Oxaloacetate in the cytosol. Aspartate transaminase (EC 2.6.1.1), encoded by EIY90632_1 or EIY92450_1 or EIY95928_1 or EIY98739_1 or EIZ00472_1 or EIZ01620_1.
- L-Alanine + Oxaloacetate <-> L-Aspartate + Pyruvate in the cytosol. E L-alanine-alpha-keto acid aminotransferase (EC 2.6.1.12), encoded by EIY98813_1.
- L-Aspartate + ATP + L-Glutamine + H2O -> AMP + L-Asparagine + L-Glutamate + H+ + Diphosphate in the cytosol. Asparagine synthase (glutamine-hydrolysing) (EC 6.3.5.4), encoded by EIY90638_1.
- L-Asparagine + H2O -> L-Aspartate + Ammonium in the cytosol. L-asparaginase (EC 3.5.1.38), encoded by EIY90617_1 or EIY93401_1.
- L-Aspartate + ATP + Ammonium -> AMP + L-Asparagine + H+ + Diphosphate in the cytosol. Asparagine synthetase (EC 6.3.1.1), encoded by EIY90778_1.
- L-Aspartate -> Fumarate + Ammonium in the cytosol. L-aspartase (EC 4.3.1.1), encoded by EIY93399_1.
- L-Asparagine + H2O -> L-Aspartate + Ammonium in the periplasm. L-asparaginase (EC 3.5.1.38), encoded by EIY90617_1 or EIY93401_1.

Genes: EIZ01360_1, EIZ00472_1, EIY90617_1, EIY93401_1, EIY90638_1, EIY90778_1, EIY93399_1, EIY90632_1, EIY92450_1, EIY95928_1, EIY98739_1, EIZ01620_1, EIY98813_1

Subsystem: Alanine and Aspartate Metabolism